Nitrogen metabolism in Streptococcus dysgalactiae subsp. equisimilis RE378
Subsystem of Path2Models BMID000000142368, a genome-scale metabolic model of Streptococcus dysgalactiae subsp. equisimilis RE378. It holds 8 reactions and 4 genes.
The model assigns no subsystems; reactions are grouped by the KEGG pathway of their KEGG reaction, so a group may be only a fragment of its pathway. Arrows are two-way because the pipeline did not curate directions.

- H(+) + L-glutamine zwitterion + ADP + phosphate <-> NH4(+) + ATP + L-glutamate in the intracellular. L-Glutamate:ammonia ligase (ADP-forming) (EC 6.3.1.2), encoded by GGS_1756.
- H2O + NADP(+) + L-glutamate <-> H(+) + NH4(+) + 2-oxoglutarate + NADPH in the intracellular. L-Glutamate:NADP+ oxidoreductase (deaminating) (EC 1.4.1.13, 1.4.1.2, 1.4.1.3, 1.4.1.4), encoded by GGS_0795.
- H2O + NAD(+) + L-glutamate <-> H(+) + NADH(2-) + NH4(+) + 2-oxoglutarate in the intracellular. L-glutamate:NAD+ oxidoreductase (deaminating) (EC 1.4.1.2, 1.4.1.3, 1.4.1.4), encoded by GGS_0795.
- H(+) + NADH(2-) + 2-oxoglutarate + L-glutamine zwitterion <-> NAD(+) + 2 L-glutamate in the intracellular. L-glutamate:NAD+ oxidoreductase (transaminating) (EC 1.4.1.14), encoded by GGS_0795.
- H(+) + 2-oxoglutarate + L-glutamine zwitterion + NADPH <-> NADP(+) + 2 L-glutamate in the intracellular. L-Glutamate:NADP+ oxidoreductase (transaminating) (EC 1.4.1.13), encoded by GGS_0795.
- 3 H(+) + carbamoyl phosphate(2-) + 2 ADP + phosphate <-> CO(2) + NH4(+) + H2O + 2 ATP in the intracellular. Carbon-dioxide:ammonia ligase (ADP-forming,carbamate-phosphorylating) (EC 6.3.4.16), encoded by GGS_1403.
- H(+) + bicarbonate <-> CO(2) + H2O in the intracellular. carbonate hydro-lyase (carbon-dioxide-forming) (EC 1.6.5.4, 4.2.1.1), encoded by GGS_1796.
- ATP + carbamate <-> carbamoyl phosphate(2-) + ADP in the intracellular. ATP:carbamate phosphotransferase (EC 2.7.2.2, 6.3.4.16), encoded by GGS_1403.